Cysteine and methionine metabolism - Xanthomonas sp. CPBF 426
KEGG pathway xaz00270
Organism: Xanthomonas sp. CPBF 426 (Prokaryotes > Bacteria > other Gammaproteobacteria > Xanthomonas)
Projected from a reference pathway through KEGG orthologs, so not all of it need apply to this organism.
Only part of this genome's gene assignments is listed here.
Class: Metabolism > Amino acid metabolism

Cysteine and methionine are sulfur-containing amino acids. Cysteine is synthesized from serine through different pathways in different organism groups. In bacteria and plants, cysteine is converted from serine (via acetylserine) by transfer of hydrogen sulfide. In animals, methionine-derived homocysteine is used as sulfur source and its condensation product with serine (cystathionine) is converted to cysteine. Cysteine is metabolized to pyruvate in multiple routes. Methionine is an essential amino acid, which animals cannot synthesize. In bacteria and plants, methionine is synthesized from aspartate. S-Adenosylmethionine (SAM), synthesized from methionine and ATP, is a methyl group donor in many important transfer reactions including DNA methylation for regulation of gene expression. SAM may also be used to regenerate methionine in the methionine salvage pathway.

Methionine biosynthesis, aspartate => homoserine => methionine (module M00017, partly present)
Step 1: L-Aspartate => 4-Phospho-L-aspartate. ATP + L-Aspartate <=> ADP + 4-Phospho-L-aspartate (R00480, EC 2.7.2.4). Catalysed by bifunctional aspartokinase / homoserine dehydrogenase 1: thrA (XSP_001877).
Step 2: 4-Phospho-L-aspartate => L-Aspartate 4-semialdehyde. L-Aspartate 4-semialdehyde + Orthophosphate + NADP+ <=> 4-Phospho-L-aspartate + NADPH + H+ (R02291, EC 1.2.1.11). Catalysed by aspartate-semialdehyde dehydrogenase: XSP_002561.
Step 3: L-Aspartate 4-semialdehyde <=> L-Homoserine. L-Homoserine + NAD+ <=> L-Aspartate 4-semialdehyde + NADH + H+ (R01773, EC 1.1.1.3). Catalysed by bifunctional aspartokinase / homoserine dehydrogenase 1: thrA. Alternatively: L-Homoserine + NADP+ <=> L-Aspartate 4-semialdehyde + NADPH + H+ (R01775, EC 1.1.1.3). Catalysed by bifunctional aspartokinase / homoserine dehydrogenase 1: thrA.
Step 4: L-Homoserine <=> O-Succinyl-L-homoserine. Succinyl-CoA + L-Homoserine <=> CoA + O-Succinyl-L-homoserine (R01777, EC 2.3.1.46). Catalysed by homoserine O-acetyltransferase/O-succinyltransferase: XSP_002848.
Step 5: O-Succinyl-L-homoserine => L-Cystathionine. Reaction R03260.
Step 6: From the product of step 3: L-Homoserine => O-Phospho-L-homoserine. ATP + L-Homoserine <=> ADP + O-Phospho-L-homoserine (R01771, EC 2.7.1.39). Catalysed by homoserine kinase: XSP_001878.
Step 7: O-Phospho-L-homoserine => L-Cystathionine. Reaction R13363.
Step 8: L-Cystathionine => L-Homocysteine. Reaction R01286.
Step 9: L-Homocysteine => L-Methionine. Reaction R00946 or R04405.

Further reactions
S-Adenosyl-L-methionine => S-Adenosylmethioninamine. S-Adenosyl-L-methionine + H+ <=> S-Adenosylmethioninamine + CO2 (R00178, EC 4.1.1.50). Catalysed by S-adenosylmethionine decarboxylase: speD (XSP_000498).
5'-Methylthioadenosine => S-Methyl-5-thio-D-ribose 1-phosphate. 5'-Methylthioadenosine + Orthophosphate <=> Adenine + S-Methyl-5-thio-D-ribose 1-phosphate (R01402, EC 2.4.2.28). Catalysed by purine-nucleoside/S-methyl-5'-thioadenosine phosphorylase / adenosine deaminase: pgeF (XSP_002998).
S-Methyl-5-thio-D-ribose 1-phosphate <=> S-Methyl-5-thio-D-ribulose 1-phosphate (R04420, EC 5.3.1.23). Catalysed by methylthioribose-1-phosphate isomerase: mtnA (XSP_001660).
S-Methyl-5-thio-D-ribulose 1-phosphate => 2,3-Diketo-5-methylthiopentyl-1-phosphate. S-Methyl-5-thio-D-ribulose 1-phosphate <=> 2,3-Diketo-5-methylthiopentyl-1-phosphate + H2O (R07392, EC 4.2.1.109). Catalysed by methylthioribulose-1-phosphate dehydratase: XSP_001897.
2,3-Diketo-5-methylthiopentyl-1-phosphate => 1,2-Dihydroxy-5-(methylthio)pent-1-en-3-one. 2,3-Diketo-5-methylthiopentyl-1-phosphate + H2O <=> 1,2-Dihydroxy-5-(methylthio)pent-1-en-3-one + Orthophosphate (R07395, EC 3.1.3.77). Catalysed by enolase-phosphatase E1: mtnC (XSP_001895).
4-Methylthio-2-oxobutanoic acid => L-Methionine. 4-Methylthio-2-oxobutanoic acid + L-Glutamate <=> L-Methionine + 2-Oxoglutarate (R07396, EC 2.6.1.57). Catalysed by aromatic-amino-acid transaminase: XSP_000101.
O-Acetyl-L-serine + Hydrogen sulfide => L-Cysteine. O-Acetyl-L-serine + Hydrogen sulfide <=> L-Cysteine + Acetate (R00897, EC 2.5.1.47). Catalysed by cysteine synthase: XSP_003365.
5'-S-Methyl-5'-thioinosine => S-Methyl-5-thio-D-ribose 1-phosphate. 5'-S-Methyl-5'-thioinosine + Orthophosphate <=> Hypoxanthine + S-Methyl-5-thio-D-ribose 1-phosphate (R09668, EC 2.4.2.44). Catalysed by 5'-methylthioinosine phosphorylase: XSP_001370.
L-Homocysteine => L-Methionine. S-Methyl-L-methionine + L-Homocysteine <=> 2 L-Methionine (R11063, EC 2.1.1.10). Catalysed by homocysteine S-methyltransferase: mmuM (XSP_001430).
L-Homoserine => O-Acetyl-L-homoserine. Acetyl-CoA + L-Homoserine <=> CoA + O-Acetyl-L-homoserine (R01776, EC 2.3.1.31). Catalysed by homoserine O-acetyltransferase/O-succinyltransferase: XSP_002848.
(S)-2-Aminobutanoate => gamma-L-Glutamyl-L-2-aminobutyrate. ATP + L-Glutamate + (S)-2-Aminobutanoate <=> ADP + Orthophosphate + gamma-L-Glutamyl-L-2-aminobutyrate (R10993, EC 6.3.2.2). Catalysed by glutamate---cysteine ligase: XSP_000753.
O-Phospho-L-serine <=> 3-Phosphonooxypyruvate. O-Phospho-L-serine + 2-Oxoglutarate <=> 3-Phosphonooxypyruvate + L-Glutamate (R04173, EC 2.6.1.52). Catalysed by phosphoserine aminotransferase: serC (XSP_001677).
3-Phosphonooxypyruvate <=> 3-Phospho-D-glycerate. 3-Phospho-D-glycerate + NAD+ <=> 3-Phosphonooxypyruvate + NADH + H+ (R01513, EC 1.1.1.95). Catalysed by D-3-phosphoglycerate dehydrogenase / 2-oxoglutarate reductase: serA (XSP_001901).
O-Phospho-L-serine => L-Cysteine. O-Phospho-L-serine + Hydrogen sulfide <=> L-Cysteine + Orthophosphate (R07274, EC 2.5.1.47). Catalysed by cysteine synthase: XSP_003365.

Modules complete in this genome
Methionine salvage pathway (M00034)
